Path2Models BMID000000141426: Biosynthesis of ansamycins
Organism: Shewanella denitrificans (strain OS217 / ATCC BAA-1090 / DSM 15013)
1 reaction and 1 gene.
The model assigns no subsystems; reactions are grouped by the KEGG pathway of their KEGG reaction, so a group may be only a fragment of its pathway. Arrows are two-way because the pipeline did not curate directions.

- sedoheptulose 7-phosphate(2-) + 1-deoxy-1-imino-D-erythrose 4-phosphate <-> 3-amino-3-deoxy-D-fructose 6-phosphate + D-ribose 5-phosphate in the intracellular. sedoheptulose-7-phosphate:D-glyceraldehyde-3-phosphate glycolaldehydetransferase (EC 2.2.1.-, 2.2.1.1), encoded by Sden_1083. KEGG R06590.